One subsystem of AGORA2 Acinetobacter baumannii Naval 57, a genome-scale metabolic model of Acinetobacter baumannii Naval 57, version 2.01: 7 reactions and 11 genes.

- L-3-Cyanoalanine + L-glutamate + H+ <=> gamma-Glutamyl-beta-cyanoalanine + H2O in the cytosol. (5-Glutamyl)-peptide:amino-acid 5-glutamyltransferase (EC 2.3.2.2), encoded by ACINNAV57_RS20620.
- L-3-Cyanoalanine + L-glutamate + 2 H+ => gamma-Glutamyl-3-aminopropiononitrile + CO2 + H2O in the cytosol. (5-Glutamyl)-peptide:amino-acid 5-glutamyltransferase (EC 2.3.2.2), encoded by ACINNAV57_RS20620.
- L-cysteinylglycine + H2O => L-cysteine + Glycine in the cytosol. Alanyl Aminopeptidase (Cys-Gly) (EC 3.4.11.1, 3.4.11.2, 3.4.11.23, 3.4.13.-, 3.4.13.18), encoded by (ACINNAV57_RS09085 or ACINNAV57_RS15160) or ACINNAV57_RS05045 or (ACINNAV57_RS14495 or ACINNAV57_RS13255) or ACINNAV57_RS08815.
- ATP + L-cysteine + L-glutamate => ADP + gamma-L-Glutamyl-L-cysteine + H+ + phosphate in the cytosol. Gamma-Glutamylcysteine Synthetase (EC 6.3.2.2), encoded by ACINNAV57_RS23180.
- ATP + gamma-L-Glutamyl-L-cysteine + Glycine => ADP + Reduced glutathione + H+ + phosphate in the cytosol. Glutathione Synthetase (EC 6.3.2.3), encoded by ACINNAV57_RS23045.
- 2 Reduced glutathione + Hydrogen peroxide => Oxidized glutathione + 2 H2O in the cytosol. Glutathione Peroxidase (EC 1.11.1.9), encoded by ACINNAV57_RS18825 or ACINNAV57_RS06315.
- L-cysteinylglycine + L-glutamate => Reduced glutathione + H2O in the cytosol. Gamma-glutamyltransferase (EC 2.3.2.2), encoded by ACINNAV57_RS20620.

Subsystem: Glutathione metabolism